A KEGG organism pathway
Organism: Janthinobacterium sp. 17J80-10 (Prokaryotes > Bacteria > Betaproteobacteria > Janthinobacterium)
The steps and any description are KEGG's general ones. This genome's genes are matched to them by orthology.

Reaction sequence 1
1) Catechol => cis,cis-Muconate. Catechol + Oxygen <=> cis,cis-Muconate (R00817, EC 1.13.11.1). Catalysed by catechol 1,2-dioxygenase: EKL02_13320.
2) cis,cis-Muconate <=> (S)-5-Oxo-2,5-dihydrofuran-2-acetate (R06989, EC 5.5.1.1). Catalysed by muconate cycloisomerase: EKL02_13325.
3) (S)-5-Oxo-2,5-dihydrofuran-2-acetate <=> 2-Oxo-2,3-dihydrofuran-5-acetate (R06990, EC 5.3.3.4). Catalysed by muconolactone D-isomerase: catC (EKL02_01680).
4) 2-Oxo-2,3-dihydrofuran-5-acetate => 3-Oxoadipate. 2-Oxo-2,3-dihydrofuran-5-acetate + H2O <=> 3-Oxoadipate (R02991, EC 3.1.1.24). Catalysed by 3-oxoadipate enol-lactonase: EKL02_01625, pcaD (EKL02_01690).

Further reactions
* Cyclohexane-1-carboxylate => trans-4-Hydroxycyclohexanecarboxylate. Cyclohexane-1-carboxylate + 2 Reduced ferredoxin + Oxygen + 2 H+ <=> trans-4-Hydroxycyclohexanecarboxylate + 2 Oxidized ferredoxin + H2O (R13327, EC 1.14.15.40). Catalysed by ferredoxin, 2Fe-2S: fdx (EKL02_13600).
* 2-Hydroxy-2,4-pentadienoate => 4-Hydroxy-2-oxopentanoate. 2-Hydroxy-2,4-pentadienoate + H2O <=> 4-Hydroxy-2-oxopentanoate (R02601, EC 4.2.1.80). Catalysed by 2-keto-4-pentenoate hydratase: EKL02_17130; 2-oxopent-4-enoate/cis-2-oxohex-4-enoate hydratase: dmpE (EKL02_01815).
* 4-Hydroxy-2-oxopentanoate => Acetaldehyde + Pyruvate. Acetaldehyde + Pyruvate <=> 4-Hydroxy-2-oxopentanoate (R00750, EC 4.1.3.39). Catalysed by 4-hydroxy-2-oxovalerate/4-hydroxy-2-oxohexanoate aldolase: dmpG (EKL02_01800), dmpG (EKL02_13150).
* Acetaldehyde <=> Acetyl-CoA. Acetaldehyde + CoA + NAD+ <=> Acetyl-CoA + NADH + H+ (R00228, EC 1.2.1.10). Catalysed by acetaldehyde/propanal dehydrogenase: EKL02_01795, EKL02_13155.
* gamma-Oxalocrotonate => 2-Hydroxy-2,4-pentadienoate. gamma-Oxalocrotonate <=> 2-Hydroxy-2,4-pentadienoate + CO2 (R02602, EC 4.1.1.77). Catalysed by 2-oxo-3-hexenedioate decarboxylase: dmpH (EKL02_01820), EKL02_15560.
* 3-Oxoadipyl-CoA => Succinyl-CoA + Acetyl-CoA. Succinyl-CoA + Acetyl-CoA <=> CoA + 3-Oxoadipyl-CoA (R00829, EC 2.3.1.16, 2.3.1.174). Catalysed by acetyl-CoA acyltransferase: EKL02_04010; 3-oxoadipyl-CoA thiolase: pcaF (EKL02_01655).
* 2-Carboxy-2,5-dihydro-5-oxofuran-2-acetate <=> 2-Oxo-2,3-dihydrofuran-5-acetate. 2-Carboxy-2,5-dihydro-5-oxofuran-2-acetate <=> 2-Oxo-2,3-dihydrofuran-5-acetate + CO2 (R03470, EC 4.1.1.44). Catalysed by 4-carboxymuconolactone decarboxylase: pcaC (EKL02_14950).
* 3-Hydroxypimeloyl-CoA => 3-Oxopimeloyl-CoA. 3-Hydroxypimeloyl-CoA + NAD+ <=> 3-Oxopimeloyl-CoA + NADH + H+ (R05305, EC 1.1.1.35). Catalysed by 3-hydroxyacyl-CoA dehydrogenase: EKL02_04005.
* 3-Oxopimeloyl-CoA => Glutaryl-CoA. 3-Oxopimeloyl-CoA + CoA <=> Glutaryl-CoA + Acetyl-CoA (R05586, EC 2.3.1.16). Catalysed by acetyl-CoA acyltransferase: EKL02_04010.
* Glutaryl-CoA => Crotonoyl-CoA. Glutaryl-CoA + Electron-transferring flavoprotein <=> Crotonoyl-CoA + Reduced electron-transferring flavoprotein + CO2 (R02488, EC 1.3.8.6). Catalysed by glutaryl-CoA dehydrogenase: EKL02_05375.
* Crotonoyl-CoA => (S)-3-Hydroxybutanoyl-CoA. (S)-3-Hydroxybutanoyl-CoA <=> Crotonoyl-CoA + H2O (R03026, EC 4.2.1.17). Catalysed by enoyl-CoA hydratase: EKL02_17340.
* Acetoacetyl-CoA => Acetyl-CoA. 2 Acetyl-CoA <=> CoA + Acetoacetyl-CoA (R00238, EC 2.3.1.16, 2.3.1.9). Catalysed by acetyl-CoA C-acetyltransferase: EKL02_00490, EKL02_07965, EKL02_15315; acetyl-CoA acyltransferase: EKL02_04010.
* (1R,6S)-1,6-Dihydroxycyclohexa-2,4-diene-1-carboxylate => Catechol. (1R,6S)-1,6-Dihydroxycyclohexa-2,4-diene-1-carboxylate + NAD+ <=> Catechol + NADH + CO2 + H+ (R00813, EC 1.3.1.25). Catalysed by dihydroxycyclohexadiene carboxylate dehydrogenase: EKL02_16455.

Other genes on the map
* EKL02_01645: 3-oxoacid CoA-transferase subunit
* EKL02_01650: CoA transferase subunit

Name of this pathway: Benzoate degradation - Janthinobacterium sp. 17J80-10
KEGG pathway jaj00362
Class: Metabolism > Xenobiotics biodegradation and metabolism

Modules complete in this genome
* Catechol ortho-cleavage, catechol => 3-oxoadipate (M00568)
